# Bacterial chemotaxis - Curtobacterium sp. TXMA1
KEGG pathway curt02030
Organism: Curtobacterium sp. TXMA1 (Prokaryotes > Bacteria > Actinomycetota > Curtobacterium)
Derived from the reference map by orthology, which does not show that the pathway is active here.
Only part of this genome's gene assignments is listed here.
Class: Cellular Processes > Cell motility

Chemotaxis is the process by which cells sense chemical gradients in their environment and then move towards more favorable conditions. In chemotaxis, events at the receptors control autophosphorylation of the CheA histidine kinase, and the phosphohistidine is the substrate for the response regulator CheY, which catalyzes the transfer of the phosphoryl group to a conserved aspartate. The resulting CheY-P can interact with the switch mechanism in the motor. This interaction causes a change in behavior, such as in direction or speed of rotation of flagella.

Genes
* fliG (LCG91_07445): flagellar motor switch protein FliG [K02410]
* fliN (LCG91_07630): flagellar motor switch protein FliN [K02417]
